Pathway: Nucleotide excision repair - Prochlorococcus marinus MIT 9515
KEGG pathway pmc03420
Organism: Prochlorococcus marinus MIT 9515 (Prokaryotes > Bacteria > Cyanobacteriota > Prochlorococcus)
The steps and any description are KEGG's general ones. This genome's genes are matched to them by orthology.
Class: Genetic Information Processing > Replication and repair

[Genes]
mfd (P9515_09151): Transcriptional-repair coupling factor [K03723; EC 5.6.2.4]
uvrA (P9515_19031): Excinuclease ABC, A subunit, ATP/GTP-binding site motif A (P-loop):ABC transporter [K03701]
uvrB (P9515_18391): Excinuclease ABC subunit B (UvrB) [K03702]
uvrC (P9515_09641): Excinuclease ABC subunit C (UvrC) [K03703]
uvrD (P9515_03371): UvrD/REP helicase [K03657; EC 5.6.2.4]
polA (P9515_13041): DNA polymerase I [K02335; EC 2.7.7.7]
